SRR22360817_bin.11 (ParkinsonLab/Chicken_microbiome): Inorganic Ion Transport and Metabolism
Organism: an organism or community that the file does not name
4 reactions and 1 gene.
The model file names no subsystems; reactions are grouped by the subsystem or pathway that their identifiers have in BiGG, VMH, KEGG or MetaCyc, so a group may be only a fragment of its pathway.

1. Copper-transporting ATPase (rxn05528_c0), EC 3.6.3.-, 3.6.3.4, 3.A.3.-.-
   ATP [cytosol] + H2O [cytosol] + Cu2+ [cytosol] → ADP [cytosol] + H+ [cytosol] + Phosphate [cytosol] + Cu2+ [extracellular space]
   Genes: k141_51867_4253_6361
   MetaNetX MNXR96950

2. Zn2+-exporting ATPase (rxn09388_c0), EC 3.6.3.5, 7.2.2.j
   ATP [cytosol] + H2O [cytosol] + Zn2+ [cytosol] → ADP [cytosol] + H+ [cytosol] + Phosphate [cytosol] + Zn2+ [extracellular space]
   Genes: k141_51867_4253_6361
   MetaNetX MNXR105277

3. zinc (Zn+2) transport out via proton antiport (periplasm) (rxn09389_c0)
   Zn2+ [cytosol] + 2 H+ [extracellular space] ⇌ 2 H+ [cytosol] + Zn2+ [extracellular space]
   MetaNetX MNXR105278

4. Chloride/proton antiport (rxn08233_c0)
   H+ [cytosol] + 2 Cl- [extracellular space] ⇌ H+ [extracellular space] + 2 Cl- [cytosol]
   MetaNetX MNXR96796